One subsystem of AGORA2 Escherichia coli P12b, a genome-scale metabolic model of Escherichia coli P12b, version 2.01: 11 reactions and 15 genes.

reaction | equation | compartment | EC | gene rule | PMID
Acetoacetyl Coenzyme A:Acetate Coa-Transferase | Acetoacetate + ATP + Coenzyme A => Acetoacetyl-CoA + AMP + Diphosphate | cytosol | 6.2.1.16 | unknown gene and Escherichia_coli_P12b__.RAST.CDS.1429 | -
Methylmalonyl-CoA mutase | Succinyl-CoA <=> (R)-methylmalonyl-CoA(5-) | cytosol | 5.4.99.2 | Escherichia_coli_P12b__.RAST.CDS.3398 | -
2-Oxobutanoate formate lyase | 2-Oxobutanoate + Coenzyme A => Formate + Propanoyl-CoA | cytosol | 2.3.1.54 | (Escherichia_coli_P12b__.RAST.CDS.4562 or Escherichia_coli_P12b__.RAST.CDS.976 or Escherichia_coli_P12b__.RAST.CDS.3648 or Escherichia_coli_P12b__.RAST.CDS.888) or Escherichia_coli_P12b__.RAST.CDS.3648 | -
2-Methylcitrate Synthase | Water + Oxaloacetate + Propanoyl-CoA => 2-methylcitrate(3-) + Coenzyme A + proton | cytosol | 2.3.3.5 | Escherichia_coli_P12b__.RAST.CDS.378 | -
2-methylcitrate dehydratase | 2-methylcitrate(3-) => (Z)-but-2-ene-1,2,3-tricarboxylate + Water | cytosol | 4.2.1.79 | Escherichia_coli_P12b__.RAST.CDS.379 | -
2-methylisocitrate dehydratase | (Z)-but-2-ene-1,2,3-tricarboxylate + Water => (2S,3R)-3-hydroxybutane-1,2,3-tricarboxylate | cytosol | 4.2.1.99 | - | -
methylisocitrate lyase | (2S,3R)-3-hydroxybutane-1,2,3-tricarboxylate <=> Pyruvate + Succinate | cytosol | 4.1.3.30 | Escherichia_coli_P12b__.RAST.CDS.377 | -
Phosphate acetyltransferase | hydrogenphosphate + Propanoyl-CoA => Coenzyme A + Propanoyl phosphate | cytosol | 2.3.1.8 | Escherichia_coli_P12b__.RAST.CDS.2685 | -
Propionate kinase | ADP + Propanoyl phosphate <=> ATP + Propionate | cytosol | 2.7.2.1 | (Escherichia_coli_P12b__.RAST.CDS.3649 or Escherichia_coli_P12b__.RAST.CDS.2684) or Escherichia_coli_P12b__.RAST.CDS.3649 | -
Acetate Coenzyme A Ligase (ADP-Forming) | ATP + Coenzyme A + Propionate => ADP + hydrogenphosphate + Propanoyl-CoA | cytosol | 6.2.1.13 | (Escherichia_coli_P12b__.RAST.CDS.2124 or Escherichia_coli_P12b__.RAST.CDS.4687) and Escherichia_coli_P12b__.RAST.CDS.380 | -
Acetyl Coenzyme A Synthase (Propionate) | ATP + Coenzyme A + Propionate => AMP + Propanoyl-CoA + Diphosphate | cytosol | 6.2.1.17 | Escherichia_coli_P12b__.RAST.CDS.380 | -

Genes: Escherichia_coli_P12b__.RAST.CDS.1429, Escherichia_coli_P12b__.RAST.CDS.2124, Escherichia_coli_P12b__.RAST.CDS.4687, Escherichia_coli_P12b__.RAST.CDS.380, Escherichia_coli_P12b__.RAST.CDS.379, Escherichia_coli_P12b__.RAST.CDS.377, Escherichia_coli_P12b__.RAST.CDS.378, Escherichia_coli_P12b__.RAST.CDS.3398, Escherichia_coli_P12b__.RAST.CDS.4562, Escherichia_coli_P12b__.RAST.CDS.976, Escherichia_coli_P12b__.RAST.CDS.3648, Escherichia_coli_P12b__.RAST.CDS.888, Escherichia_coli_P12b__.RAST.CDS.3649, Escherichia_coli_P12b__.RAST.CDS.2684, Escherichia_coli_P12b__.RAST.CDS.2685

Subsystem: Propanoate metabolism